guanosine nucleotides degradation I in Serinicoccus marinus
Subsystem of Serinicoccus-marinus (paromita98/RECONSTRUCTION-OF-GENOME-SCALE-METABOLIC-MODEL), a genome-scale metabolic model of Serinicoccus marinus. It holds 17 reactions and 3 genes.

reaction | equation | compartment | EC | gene rule | PMID
Adenosine 5'-monophosphate phosphohydrolase | H2O + AMP => Phosphate + Adenosine | cytosol | 3.1.3.5 | NZ_CP043808_1_1515496_1514852 | -
Cytidine-5'-monophosphate phosphohydrolase | H2O + CMP => Phosphate + Cytidine | cytosol | 3.1.3.5 | NZ_CP043808_1_1515496_1514852 | -
Uridine 5'-monophosphate phosphohydrolase | H2O + UMP => Phosphate + Uridine | cytosol | 3.1.3.5 | NZ_CP043808_1_1515496_1514852 | -
Inosine 5'-monophosphate phosphohydrolase | H2O + IMP => Phosphate + Inosine | cytosol | 3.1.3.5 | NZ_CP043808_1_1515496_1514852 | -
Guanosine 5'-monophosphate phosphohydrolase | H2O + GMP => Phosphate + Guanosine | cytosol | 3.1.3.5 | NZ_CP043808_1_1515496_1514852 | -
Thymidylate 5'-phosphohydrolase | H2O + dTMP => Phosphate + Thymidine | cytosol | 3.1.3.5 | NZ_CP043808_1_1515496_1514852 | -
2'-Deoxycytidine 5'-monophosphate phosphohydrolase | H2O + dCMP => Phosphate + Deoxycytidine | cytosol | 3.1.3.5 | NZ_CP043808_1_1515496_1514852 | -
hypoxanthine:NAD+ oxidoreductase | H2O + NAD + HYXN <=> H+ + NADH + XAN | cytosol | 1.17.1.4, 1.1.1.204 | NZ_CP043808_1_1190423_1192666 or NZ_CP043808_1_1722223_1719884 | -
xanthine:NAD+ oxidoreductase | H2O + NAD + XAN <=> H+ + NADH + Urate | cytosol | 1.17.1.4, 1.1.1.204 | NZ_CP043808_1_1190423_1192666 or NZ_CP043808_1_1722223_1719884 | -
2'-Deoxyguanosine 5'-monophosphate phosphohydrolase | H2O + dGMP => Phosphate + Deoxyguanosine | cytosol | 3.1.3.5 | NZ_CP043808_1_1515496_1514852 | -
2'-Deoxyadenosine 5'-monophosphate phosphohydrolase | H2O + dAMP => Phosphate + Deoxyadenosine | cytosol | 3.1.3.5 | NZ_CP043808_1_1515496_1514852 | -
2'-Deoxyuridine 5'-monophosphate phosphohydrolase | H2O + dUMP => Phosphate + Deoxyuridine | cytosol | 3.1.3.5 | NZ_CP043808_1_1515496_1514852 | -
Nicotinamide ribonucleotide phosphohydrolase | H2O + Nicotinamide ribonucleotide => Phosphate + N-Ribosylnicotinamide | cytosol | 3.1.3.5 | NZ_CP043808_1_1515496_1514852 | -
Xanthosine 5'-phosphate phosphohydrolase | H2O + XMP => Phosphate + Xanthosine | cytosol | 3.1.3.5 | NZ_CP043808_1_1515496_1514852 | -
Nicotinate D-ribonucleotide phosphohydrolase | H2O + Nicotinate ribonucleotide => Phosphate + Nicotinate D-ribonucleoside | cytosol | 3.1.3.5 | NZ_CP043808_1_1515496_1514852 | -
5'-ribonucleotide phosphohydrolase | H2O + 5'-Ribonucleotide => Phosphate + H+ + Ribonucleoside | cytosol | 3.1.3.5 | NZ_CP043808_1_1515496_1514852 | -
5'-nucleotidase (dIMP) | H2O + dIMP => Phosphate + Deoxyinosine | cytosol | 3.1.3.5 | NZ_CP043808_1_1515496_1514852 | -

Genes: NZ_CP043808_1_1515496_1514852, NZ_CP043808_1_1190423_1192666, NZ_CP043808_1_1722223_1719884